One subsystem of Path2Models BMID000000141274, a genome-scale metabolic model of Teredinibacter turnerae (strain ATCC 39867 / T7901): 2 reactions and 1 gene.
The model assigns no subsystems; reactions are grouped by the KEGG pathway of their KEGG reaction, so a group may be only a fragment of its pathway. Arrows are two-way because the pipeline did not curate directions.

1. farnesyl-diphosphate:farnesyl-diphosphate farnesyltransferase, EC 2.5.1.-, 2.5.1.103, 2.5.1.21, 2.5.1.96
   2 Farnesyl diphosphate <=> diphosphate(3-) + presqualene diphosphate  (intracellular)
   Genes: TERTU_3241

2. presqualene-diphosphate diphosphate-lyase (reducing, squalene-forming), EC 1.3.1.-, 1.3.1.96, 2.5.1.21
   H(+) + presqualene diphosphate + NADPH <=> diphosphate(3-) + squalene + NADP(+)  (intracellular)
   Genes: TERTU_3241

Subsystem: Steroid biosynthesis